Cardiolipin Biosynthesis CL(14:1(9Z)/18:1(9Z)/18:1(9Z)/20:4(5Z,8Z,11Z,14Z)) (SMP0097450, PW098473)

Organism: Drosophila melanogaster
Category: Metabolite Pathway / Metabolic

Steps
1. NADH + Dihydroxyacetone phosphate + Hydrogen Ion => NAD + Glycerol 3-phosphate; enzyme: Glycerol-3-phosphate dehydrogenase [NAD(+)], cytoplasmic (Gpdh)
2. Myristoleoyl-CoA + Glycerol 3-phosphate => Coenzyme A + LPA(14:1(9Z)/0:0); enzyme: BcDNA.GH07066 (mino)
3. Oleoyl-CoA + LPA(14:1(9Z)/0:0) => Coenzyme A + PA(14:1(9Z)/18:1(9Z)); enzyme: 1-acyl-sn-glycerol-3-phosphate acyltransferase (Agpat1)
4. Transport: PA(14:1(9Z)/18:1(9Z)) [Mitochondrial Outer Membrane] => PA(14:1(9Z)/18:1(9Z)) [Mitochondrial Inner Membrane]
5. Cytidine triphosphate + PA(14:1(9Z)/18:1(9Z)) => CDP-DG(14:1(9Z)/18:1(9Z)) + Pyrophosphate; enzyme: Phosphatidate cytidylyltransferase (CdsA-RA); EC 2.7.7.41
6. CDP-DG(14:1(9Z)/18:1(9Z)) + Glycerol 3-phosphate => Cytidine monophosphate + PGP(14:1(9Z)/18:1(9Z)); enzyme: CDP-diacylglycerol--glycerol-3-phosphate 3-phosphatidyltransferase (PL D); EC 2.7.8.5
7. Water + PGP(14:1(9Z)/18:1(9Z)) => PG(14:1(9Z)/18:1(9Z)) + Phosphate; enzyme: Phosphatidylglycerophosphatase and protein-tyrosine phosphatase 1 (PTPMT1)
8. CDP-DG(18:1(9Z)/20:4(5Z,8Z,11Z,14Z)) + PG(14:1(9Z)/18:1(9Z)) => Cytidine monophosphate + CL(14:1(9Z)/18:1(9Z)/18:1(9Z)/20:4(5Z,8Z,11Z,14Z)); enzyme: Probable cardiolipin synthase (CMP-forming) (CLS)

Linked pathways
Glycolysis via Dihydroxyacetone phosphate

Proteins
Phosphatidate cytidylyltransferase (CdsA-RA, B6IDT4); BcDNA.GH07066 (mino, Q9Y137); 1-acyl-sn-glycerol-3-phosphate acyltransferase (Agpat1, Q9VYJ4); Glycerol-3-phosphate dehydrogenase [NAD(+)], cytoplasmic (Gpdh, Q9VML0); CDP-diacylglycerol--glycerol-3-phosphate 3-phosphatidyltransferase (PL D, Q9VE36); Phosphatidylglycerophosphatase and protein-tyrosine phosphatase 1 (PTPMT1, Q9VCI6); Probable cardiolipin synthase (CMP-forming) (CLS, Q9VBN4)

Metabolites
CDP-DG(14:1(9Z)/18:1(9Z)); CDP-DG(18:1(9Z)/20:4(5Z,8Z,11Z,14Z)); CL(14:1(9Z)/18:1(9Z)/18:1(9Z)/20:4(5Z,8Z,11Z,14Z)); Coenzyme A; Cytidine monophosphate; Cytidine triphosphate; Dihydroxyacetone phosphate; Glycerol 3-phosphate; Hydrogen Ion; LPA(14:1(9Z)/0:0); Myristoleoyl-CoA; NAD; NADH; Oleoyl-CoA; PA(14:1(9Z)/18:1(9Z)); PG(14:1(9Z)/18:1(9Z)); PGP(14:1(9Z)/18:1(9Z)); Phosphate; Pyrophosphate; Water

Description
Cardiolipin (CL) is an important component of the inner mitochondrial membrane where it constitutes about 20% of the total lipid composition. It is essential for the optimal function of numerous enzymes that are involved in mitochondrial energy metabolism (Wikipedia). Cardiolipin biosynthesis occurs mainly in the mitochondria, but there also exists an alternative synthesis route for CDP-diacylglycerol that takes place in the endoplasmic reticulum. This second route may supplement this pathway. All membrane-localized enzymes are coloured dark green in the image. First, dihydroxyacetone phosphate (or glycerone phosphate) from glycolysis is used by the cytosolic enzyme glycerol-3-phosphate dehydrogenase [NAD(+)] to synthesize sn-glycerol 3-phosphate. Second, the mitochondrial outer membrane enzyme glycerol-3-phosphate acyltransferase esterifies an acyl-group to the sn-1 position of sn-glycerol 3-phosphate to form 1-acyl-sn-glycerol 3-phosphate (lysophosphatidic acid or LPA). Third, the enzyme 1-acyl-sn-glycerol-3-phosphate acyltransferase converts LPA into phosphatidic acid (PA or 1,2-diacyl-sn-glycerol 3-phosphate) by esterifying an acyl-group to the sn-2 position of the glycerol backbone. PA is then transferred to the inner mitochondrial membrane to continue cardiolipin synthesis. Fourth, magnesium-dependent phosphatidate cytidylyltransferase catalyzes the conversion of PA into CDP-diacylglycerol. Fifth, CDP-diacylglycerol--glycerol-3-phosphate 3-phosphatidyltransferase synthesizes phosphatidylglycerophosphate (PGP). Sixth, phosphatidylglycerophosphatase and protein-tyrosine phosphatase dephosphorylates PGP to form phosphatidylglycerol (PG). Last, cardiolipin synthase catalyzes the synthesis of cardiolipin by transferring a phosphatidyl group from a second CDP-diacylglycerol to PG. It requires a divalent metal cation cofactor.

References
PMID 21676256, PMID 22409430, PMID 21985965, PMID 10731132, PMID 12537568, PMID 12537572